SRR9206184.asm1 (Gibbons-Lab/2021_microbiome_course_data): Glycolysis / Gluconeogenesis
Organism: an organism or community that the file does not name
29 reactions and 47 genes.
The model file names no subsystems; reactions are grouped by the subsystem or pathway that their identifiers have in BiGG, VMH, KEGG or MetaCyc, so a group may be only a fragment of its pathway.

1. Alcohol dehydrogenase (ethanol, NADP), EC 1.1.1.1, 1.1.1.184, 1.1.1.2, 1.1.1.21, 1.1.1.71
   Ethanol + NADP+ <-> Acetaldehyde + H+ + NADPH  (cytosol)
   Genes: k141_49_128 or k141_96_4

2. Enolase, EC 4.2.1.11
   D-Glycerate 2-phosphate <-> H2O + Phosphoenolpyruvate  (cytosol)
   Genes: k141_96_188

3. Pyruvate kinase, EC 2.7.1.40
   ADP + H+ + Phosphoenolpyruvate -> ATP + Pyruvate  (cytosol)
   Genes: k141_132_83 or k141_140_60

4. L-lactate dehydrogenase, EC 1.1.1.27
   L-Lactate + NAD+ <-> H+ + NADH + Pyruvate  (cytosol)
   Genes: k141_129_43

5. Pyruvate dehydrogenase, EC 1.2.1.51, 1.2.4.1, 1.8.1.4, 2.3.1.12
   CoA + NAD+ + Pyruvate -> Acetyl-CoA + CO2 + NADH  (cytosol)
   Genes: k141_136_72 or k141_36_29 or (k141_136_72 and k141_36_29) or (k141_136_72 and k141_36_30) or (k141_136_72 and k141_36_29 and k141_36_30) or (k141_139_31 and k141_36_29 and k141_36_30) or (k141_36_27 and k141_36_29 and k141_36_30)

6. Pyruvate-ferredoxin oxidoreductase, EC 1.2.7.1, 1.2.7.11
   CoA + 2 Oxidized ferredoxin + Pyruvate -> Acetyl-CoA + CO2 + 2 Reduced ferredoxin + H+  (cytosol)
   Genes: k141_21_3 or (k141_21_3 and k141_36_46 and k141_36_47 and k141_36_49)

7. Glucose-1-phosphatase, EC 3.1.3.10
   D-Glucose 1-phosphate + H2O -> D-Glucose + Phosphate  (cytosol)
   Genes: k141_140_66

8. Aldose 1-epimerase (glucose)
   D-Glucose (glc__bD_c) <-> D-Glucose (glc__D_c)  (cytosol)
   Genes: k141_106_28 or k141_66_14

9. GalMr_2
   Alpha D-glucose <-> D-Glucose  (cytosol)
   Genes: k141_113_2

10. Hexokinase (D-glucose:ATP), EC 2.7.1.1, 2.7.1.2
   ATP + D-Glucose -> ADP + D-Glucose 6-phosphate + H+  (cytosol)
   Genes: k141_106_99 or k141_112_228 or k141_125_57 or k141_147_17 or k141_94_3

11. Glucose-6-phosphate phosphatase, EC 3.1.3.58, 3.1.3.9
   D-Glucose 6-phosphate + H2O -> D-Glucose + Phosphate  (cytosol)
   Genes: k141_112_228 or k141_116_19

12. Glucose-6-phosphate isomerase, EC 5.3.1.9
   D-Glucose 6-phosphate <-> D-Fructose 6-phosphate  (cytosol)
   Genes: k141_112_248

13. Fructose 6-phosphate aldolase, EC 4.1.2
   D-Fructose 6-phosphate <-> Dihydroxyacetone + Glyceraldehyde 3-phosphate  (cytosol)
   Genes: k141_123_3

14. Fructose-bisphosphate aldolase, EC 4.1.2.13
   D-Fructose 1,6-bisphosphate <-> Dihydroxyacetone phosphate + Glyceraldehyde 3-phosphate  (cytosol)
   Genes: k141_123_2 or k141_126_32

15. Triose-phosphate isomerase, EC 5.3.1.1
   Dihydroxyacetone phosphate <-> Glyceraldehyde 3-phosphate  (cytosol)
   Genes: k141_126_12 or k141_129_27

16. Glyceraldehyde-3-phosphate dehydrogenase, EC 1.2.1.12, 1.2.1.59
   Glyceraldehyde 3-phosphate + NAD+ + Phosphate <-> 3-Phospho-D-glyceroyl phosphate + H+ + NADH  (cytosol)
   Genes: k141_147_74

17. Phosphoglycerate kinase, EC 2.7.2.3
   3-Phospho-D-glycerate + ATP <-> 3-Phospho-D-glyceroyl phosphate + ADP  (cytosol)
   Genes: k141_126_12

18. Glucose 6 phosphate isomerase, EC 5.3.1.9
   Beta D glucose 6 phosphate <-> D-Fructose 6-phosphate  (cytosol)
   Genes: k141_112_248

19. Phosphofructokinase, EC 2.7.1.11
   ATP + D-Fructose 6-phosphate -> ADP + D-Fructose 1,6-bisphosphate + H+  (cytosol)
   Genes: k141_112_188 or k141_140_62 or k141_36_25

20. Fructose-bisphosphatase, EC 3.1.3.11
   D-Fructose 1,6-bisphosphate + H2O -> D-Fructose 6-phosphate + Phosphate  (cytosol)
   Genes: k141_132_42 or k141_140_66 or k141_2_139

21. Glucose-6-phosphateisomerase,glycosome
   Alpha-D-glucose 6 phosphate <-> D-Fructose 6-phosphate  (cytosol)
   Genes: k141_112_248

22. Glycine-cleavage complex, EC 1.8.1.4
   Dihydrolipolprotein H2S2X + NAD+ -> H+ + Lipoylprotein S2X + NADH  (cytosol)
   Genes: k141_136_72 or k141_139_31 or (k141_136_72 and k141_2_55 and k141_34_4)

23. Glucose-1-phosphate adenylyltransferase, EC 2.7.7.27
   ATP + D-Glucose 1-phosphate + H+ -> ADPglucose + Diphosphate  (cytosol)
   Genes: k141_112_140 or k141_20_23

24. Glucokinase/hexokinase (glc-A)
   ATP + Alpha D-glucose -> ADP + Alpha-D-glucose 6 phosphate + H+  (cytosol)
   Genes: k141_147_17

25. Phosphoglucomutase, EC 5.4.2.2, 5.4.2.5
   D-Glucose 1-phosphate <-> Alpha-D-glucose 6 phosphate  (cytosol)
   Genes: k141_139_37

26. Phosphoenolpyruvate carboxykinase (GTP), EC 4.1.1.32
   GTP + Oxaloacetate -> CO2 + GDP + Phosphoenolpyruvate  (cytosol)
   Genes: k141_132_31

27. Phosphoglycerate mutase, EC 5.4.2.1, 5.4.2.11, 5.4.2.12
   D-Glycerate 2-phosphate <-> 3-Phospho-D-glycerate  (cytosol)
   Genes: k141_123_1 or k141_35_9 or k141_89_23

28. 1,4-alpha-glucan branching enzyme (glycogen -> bglycogen), EC 2.4.1.18
   Glycogen C6H10O5 -> Branching glycogen  (cytosol)
   Genes: k141_58_257

29. Glycogen debranching enzyme (bglycogen -> glycogen), EC 2.4.1.18
   Branching glycogen -> Glycogen C6H10O5  (cytosol)